One subsystem of EMBL GEMs Haemophilus influenzae Rd KW20, a genome-scale metabolic model of Haemophilus influenzae Rd KW20: 8 reactions and 7 genes.
The model file names no subsystems; reactions are grouped by the subsystem or pathway that their identifiers have in BiGG, VMH, KEGG or MetaCyc, so a group may be only a fragment of its pathway.

1. Alanine racemase, EC 5.1.1.1
   L-Alanine <-> D-Alanine  (cytosol)
   Genes: NP_439721.1

2. L-alanine transaminase, EC 2.6.1.2
   2-Oxoglutarate + L-Alanine <-> L-Glutamate + Pyruvate  (cytosol)
   Genes: NP_438453.1

3. Aspartate transaminase, EC 2.6.1.1
   2-Oxoglutarate + L-Aspartate <-> L-Glutamate + Oxaloacetate  (cytosol)
   Genes: NP_439759.1

4. Aspartate semialdehyde dehydrogenase  irreversible, EC 1.2.1.11
   4-Phospho-L-aspartate + H+ + NADPH -> L-Aspartate 4-semialdehyde + NADP+ + Phosphate  (cytosol)
   Genes: NP_438806.1

5. L-asparaginase, EC 3.5.1.38
   L-Asparagine + H2O -> L-Aspartate + Ammonium  (periplasm)
   Genes: NP_438904.1

6. L-asparaginase, EC 3.5.1.38
   L-Asparagine + H2O -> L-Aspartate + Ammonium  (cytosol)
   Genes: NP_438904.1

7. Asparagine synthetase, EC 6.3.1.1
   L-Aspartate + ATP + Ammonium -> AMP + L-Asparagine + H+ + Diphosphate  (cytosol)
   Genes: NP_438721.1

8. L-aspartase, EC 4.3.1.1
   L-Aspartate -> Fumarate + Ammonium  (cytosol)
   Genes: NP_438692.1

Genes: NP_439721.1, NP_438453.1, NP_438806.1, NP_438904.1, NP_438721.1, NP_438692.1, NP_439759.1

Subsystem: Alanine and Aspartate Metabolism